Path2Models BMID000000140630: Styrene degradation
Organism: Streptococcus pyogenes MGAS15252
2 reactions and 1 gene.
The model assigns no subsystems; reactions are grouped by the KEGG pathway of their KEGG reaction, so a group may be only a fragment of its pathway. Arrows are two-way because the pipeline did not curate directions.

reaction | equation | compartment | EC | gene rule | PMID
MNXR706_i: 2-phenylacetamide amidohydrolase | H(+) + H2O + 2-phenylacetamide <-> H(+) + NH4(+) + phenylacetate | intracellular | 3.5.1.4 | MGAS15252_0730 | -
MNXR55043_i: R05551 | H2O + acrylamide <-> acrylate + NH4(+) | intracellular | 3.5.1.4, 3.5.1.49 | MGAS15252_0730 | -